Transport in Olsenella uli DSM 7084
Subsystem of KBase model GCF_000143845.1, a genome-scale metabolic model of Olsenella uli DSM 7084. It holds 44 reactions and 32 genes.
The model file names no subsystems; reactions are grouped by the subsystem or pathway that their identifiers have in BiGG, VMH, KEGG or MetaCyc, so a group may be only a fragment of its pathway.

1. Lead (Pb+2) ABC transporter
   H2O [cytosol] + ATP [cytosol] + Pb [cytosol] => ADP [cytosol] + Phosphate [cytosol] + H+ [cytosol] + Pb [extracellular space]
   Genes: OLSU_RS06720 and OLSU_RS06785 and OLSU_RS01875

2. oligopeptide-transporting ATPase, EC 3.6.3.23, 3.A.1.5.-
   H2O [cytosol] + ATP [cytosol] + L-alanylglycine [extracellular space] => ADP [cytosol] + Phosphate [cytosol] + H+ [cytosol] + L-alanylglycine [cytosol]
   Genes: (OLSU_RS06620 and OLSU_RS06325) or (OLSU_RS06330 and OLSU_RS06625) or OLSU_RS06615 or (OLSU_RS06455 and OLSU_RS06345 and OLSU_RS06640)

3. Dipeptide transport via ABC system (ala-thr), EC 3.A.1.5.-
   H2O [cytosol] + ATP [cytosol] + ala-L-Thr-L [extracellular space] => ADP [cytosol] + Phosphate [cytosol] + H+ [cytosol] + ala-L-Thr-L [cytosol]
   Genes: (OLSU_RS06620 and OLSU_RS06325) or (OLSU_RS06330 and OLSU_RS06625) or OLSU_RS06615 or (OLSU_RS06455 and OLSU_RS06345 and OLSU_RS06640)

4. phosphate ABC transporter permease protein
   PPi [cytosol] + H+ [cytosol] => PPi [extracellular space] + H+ [extracellular space]
   Genes: OLSU_RS06960 and OLSU_RS05885

5. Dipeptide transport via ABC system (ala-glu), EC 3.A.1.5.-
   H2O [cytosol] + ATP [cytosol] + ala-L-glu-L [extracellular space] => ADP [cytosol] + Phosphate [cytosol] + H+ [cytosol] + ala-L-glu-L [cytosol]
   Genes: (OLSU_RS06620 and OLSU_RS06325) or (OLSU_RS06330 and OLSU_RS06625) or OLSU_RS06615 or (OLSU_RS06455 and OLSU_RS06345 and OLSU_RS06640)

6. salicin transport via PEP:Pyr PTS
   Phosphoenolpyruvate [cytosol] + Salicin [extracellular space] <=> Pyruvate [cytosol] + Salicin-6P [cytosol]
   Genes: OLSU_RS02405 and ptsP [OLSU_RS03870]

7. Branched chain amino acid:H+ symporter (Leucine)
   H+ [extracellular space] + L-Leucine [extracellular space] <=> H+ [cytosol] + L-Leucine [cytosol]
   Genes: brnQ [OLSU_RS03245]

8. oligopeptide-transporting ATPase, EC 3.6.3.23, 3.A.1.5.-
   H2O [cytosol] + ATP [cytosol] + Cys-Gly [extracellular space] => ADP [cytosol] + Phosphate [cytosol] + H+ [cytosol] + Cys-Gly [cytosol]
   Genes: (OLSU_RS06620 and OLSU_RS06325) or (OLSU_RS06330 and OLSU_RS06625) or OLSU_RS06615 or (OLSU_RS06455 and OLSU_RS06345 and OLSU_RS06640)

9. hexanesulfonate transport via ABC system
   H2O [cytosol] + ATP [cytosol] + hexanesulfonate [extracellular space] => ADP [cytosol] + Phosphate [cytosol] + H+ [cytosol] + hexanesulfonate [cytosol]
   Genes: OLSU_RS09100

10. oligopeptide-transporting ATPase, EC 3.6.3.23, 3.A.1.5.-
   H2O [cytosol] + ATP [cytosol] + Gly-Met [extracellular space] => ADP [cytosol] + Phosphate [cytosol] + H+ [cytosol] + Gly-Met [cytosol]
   Genes: (OLSU_RS06620 and OLSU_RS06325) or (OLSU_RS06330 and OLSU_RS06625) or OLSU_RS06615 or (OLSU_RS06455 and OLSU_RS06345 and OLSU_RS06640)

11. cytochrome oxidase bo3 (ubiquinol-8: 2.5 protons)
   0.5 O2 [cytosol] + 2.5 H+ [cytosol] + Ubiquinol-8 [cytosol] => H2O [cytosol] + 2.5 H+ [extracellular space] + Ubiquinone-8 [cytosol]
   Genes: OLSU_RS04425 and OLSU_RS07560 and OLSU_RS07385 and OLSU_RS07555 and OLSU_RS08295 and OLSU_RS07390

12. oligopeptide-transporting ATPase, EC 3.6.3.23, 3.A.1.5.-
   H2O [cytosol] + ATP [cytosol] + ala-L-asp-L [extracellular space] => ADP [cytosol] + Phosphate [cytosol] + H+ [cytosol] + ala-L-asp-L [cytosol]
   Genes: (OLSU_RS06620 and OLSU_RS06325) or (OLSU_RS06330 and OLSU_RS06625) or OLSU_RS06615 or (OLSU_RS06455 and OLSU_RS06345 and OLSU_RS06640)

13. Branched chain amino acid:H+ symporter (Isoleucine)
   H+ [extracellular space] + L-Isoleucine [extracellular space] <=> H+ [cytosol] + L-Isoleucine [cytosol]
   Genes: brnQ [OLSU_RS03245]

14. Gly-Phe ABC transporters, EC 3.A.1.5.-
   H2O [cytosol] + ATP [cytosol] + Gly-Phe [extracellular space] => ADP [cytosol] + Phosphate [cytosol] + H+ [cytosol] + Gly-Phe [cytosol]
   Genes: (OLSU_RS06620 and OLSU_RS06325) or (OLSU_RS06330 and OLSU_RS06625) or OLSU_RS06615 or (OLSU_RS06455 and OLSU_RS06345 and OLSU_RS06640)

15. Gly-Cys ABC transporters, EC 3.A.1.5.-
   H2O [cytosol] + ATP [cytosol] + Gly-Cys [extracellular space] => ADP [cytosol] + Phosphate [cytosol] + H+ [cytosol] + Gly-Cys [cytosol]
   Genes: (OLSU_RS06620 and OLSU_RS06325) or (OLSU_RS06330 and OLSU_RS06625) or OLSU_RS06615 or (OLSU_RS06455 and OLSU_RS06345 and OLSU_RS06640)

16. oligopeptide-transporting ATPase, EC 3.6.3.23, 3.A.1.5.-
   H2O [cytosol] + ATP [cytosol] + Gly-Gln [extracellular space] => ADP [cytosol] + Phosphate [cytosol] + H+ [cytosol] + Gly-Gln [cytosol]
   Genes: (OLSU_RS06620 and OLSU_RS06325) or (OLSU_RS06330 and OLSU_RS06625) or OLSU_RS06615 or (OLSU_RS06455 and OLSU_RS06345 and OLSU_RS06640)

17. riboflavin transport in via proton symport
   H+ [extracellular space] + Riboflavin [extracellular space] <=> H+ [cytosol] + Riboflavin [cytosol]
   Genes: OLSU_RS07770

18. Mg2+-importing ATPase, EC 3.6.3.2, 7.2.2.m
   H2O [cytosol] + ATP [cytosol] + Mg [extracellular space] => ADP [cytosol] + Phosphate [cytosol] + H+ [cytosol] + Mg [cytosol]

19. Inorganic phosphate transporter, EC 2.A.20.-.-
   Phosphate [extracellular space] + H+ [extracellular space] <=> Phosphate [cytosol] + H+ [cytosol]
   Genes: OLSU_RS06960 and OLSU_RS05885

20. L-tryptophan transport in via proton symport, EC 2.A.3.1.-
   L-Tryptophan [extracellular space] + H+ [extracellular space] <=> L-Tryptophan [cytosol] + H+ [cytosol]
   Genes: OLSU_RS01310

21. Gly-Try ABC transporters, EC 3.A.1.5.-
   H2O [cytosol] + ATP [cytosol] + Gly-Tyr [extracellular space] => ADP [cytosol] + Phosphate [cytosol] + H+ [cytosol] + Gly-Tyr [cytosol]
   Genes: (OLSU_RS06620 and OLSU_RS06325) or (OLSU_RS06330 and OLSU_RS06625) or OLSU_RS06615 or (OLSU_RS06455 and OLSU_RS06345 and OLSU_RS06640)

22. Proton sodium antiport
   H+ [cytosol] + Na+ [extracellular space] <=> H+ [extracellular space] + Na+ [cytosol]
   Genes: nhaA [OLSU_RS07270] or OLSU_RS07810 or OLSU_RS07810

23. chlorideion transport out via diffusion
   Cl- [cytosol] <=> Cl- [extracellular space]
   Genes: OLSU_RS04730

24. oligopeptide-transporting ATPase, EC 3.6.3.23, 3.A.1.5.-
   H2O [cytosol] + ATP [cytosol] + Ala-Leu [extracellular space] => ADP [cytosol] + Phosphate [cytosol] + H+ [cytosol] + Ala-Leu [cytosol]
   Genes: (OLSU_RS06620 and OLSU_RS06325) or (OLSU_RS06330 and OLSU_RS06625) or OLSU_RS06615 or (OLSU_RS06455 and OLSU_RS06345 and OLSU_RS06640)

25. cysteate transport via ABC system
   H2O [cytosol] + ATP [cytosol] + L-Cysteate [extracellular space] => ADP [cytosol] + Phosphate [cytosol] + H+ [cytosol] + L-Cysteate [cytosol]
   Genes: OLSU_RS09100

26. oligopeptide-transporting ATPase, EC 3.6.3.23
   H2O [cytosol] + ATP [cytosol] + gly-asp-L [extracellular space] => ADP [cytosol] + Phosphate [cytosol] + H+ [cytosol] + gly-asp-L [cytosol]
   Genes: (OLSU_RS06620 and OLSU_RS06325) or (OLSU_RS06330 and OLSU_RS06625) or OLSU_RS06615 or (OLSU_RS06455 and OLSU_RS06345 and OLSU_RS06640)

27. MOPS transport via ABC system
   H2O [cytosol] + ATP [cytosol] + MOPS [extracellular space] => ADP [cytosol] + Phosphate [cytosol] + H+ [cytosol] + MOPS [cytosol]
   Genes: OLSU_RS09100

28. Hypoxanthine ion-coupled transport
   H+ [extracellular space] + HYXN [extracellular space] <=> H+ [cytosol] + HYXN [cytosol]
   Genes: OLSU_RS04740

29. Dipeptide transport via ABC system (gly-pro-L), EC 3.A.1.5.-
   H2O [cytosol] + ATP [cytosol] + gly-pro-L [extracellular space] => ADP [cytosol] + Phosphate [cytosol] + H+ [cytosol] + gly-pro-L [cytosol]
   Genes: (OLSU_RS06620 and OLSU_RS06325) or (OLSU_RS06330 and OLSU_RS06625) or OLSU_RS06615 or (OLSU_RS06455 and OLSU_RS06345 and OLSU_RS06640)

30. Gly-Leu ABC transporters, EC 3.A.1.5.-
   H2O [cytosol] + ATP [cytosol] + Gly-Leu [extracellular space] => ADP [cytosol] + Phosphate [cytosol] + H+ [cytosol] + Gly-Leu [cytosol]
   Genes: (OLSU_RS06620 and OLSU_RS06325) or (OLSU_RS06330 and OLSU_RS06625) or OLSU_RS06615 or (OLSU_RS06455 and OLSU_RS06345 and OLSU_RS06640)

31. ABC-type manganese permease complex, EC 3.6.3.35, 3.A.1.15.-, 7.2.2.c
   H2O [cytosol] + ATP [cytosol] + Mn2+ [extracellular space] => ADP [cytosol] + Phosphate [cytosol] + Mn2+ [cytosol] + H+ [cytosol]
   Genes: OLSU_RS01230 and OLSU_RS01225 and OLSU_RS01235

32. O2 transport via diffusion
   O2 [extracellular space] <=> O2 [cytosol]

33. Dipeptide transport via ABC system (gly-glu)
   H2O [cytosol] + ATP [cytosol] + gly-glu-L [extracellular space] => ADP [cytosol] + Phosphate [cytosol] + H+ [cytosol] + gly-glu-L [cytosol]
   Genes: (OLSU_RS06620 and OLSU_RS06325) or (OLSU_RS06330 and OLSU_RS06625) or OLSU_RS06615 or (OLSU_RS06455 and OLSU_RS06345 and OLSU_RS06640)

34. L-valine transport in via proton symport
   H+ [extracellular space] + L-Valine [extracellular space] <=> H+ [cytosol] + L-Valine [cytosol]
   Genes: brnQ [OLSU_RS03245]

35. oligopeptide-transporting ATPase, EC 3.6.3.23, 3.A.1.5.-
   H2O [cytosol] + ATP [cytosol] + Ala-Gln [extracellular space] => ADP [cytosol] + Phosphate [cytosol] + H+ [cytosol] + Ala-Gln [cytosol]
   Genes: (OLSU_RS06620 and OLSU_RS06325) or (OLSU_RS06330 and OLSU_RS06625) or OLSU_RS06615 or (OLSU_RS06455 and OLSU_RS06345 and OLSU_RS06640)

36. Dipeptide transport via ABC system (met-ala), EC 3.A.1.5.-
   H2O [cytosol] + ATP [cytosol] + met-L-ala-L [extracellular space] => ADP [cytosol] + Phosphate [cytosol] + H+ [cytosol] + met-L-ala-L [cytosol]
   Genes: (OLSU_RS06620 and OLSU_RS06325) or (OLSU_RS06330 and OLSU_RS06625) or OLSU_RS06615 or (OLSU_RS06455 and OLSU_RS06345 and OLSU_RS06640)

37. Dipeptide transport via ABC system (gly-asn), EC 3.A.1.5.-
   H2O [cytosol] + ATP [cytosol] + gly-asn-L [extracellular space] => ADP [cytosol] + Phosphate [cytosol] + H+ [cytosol] + gly-asn-L [cytosol]
   Genes: (OLSU_RS06620 and OLSU_RS06325) or (OLSU_RS06330 and OLSU_RS06625) or OLSU_RS06615 or (OLSU_RS06455 and OLSU_RS06345 and OLSU_RS06640)

38. oligopeptide-transporting ATPase, EC 3.6.3.23, 3.A.1.5.-
   H2O [cytosol] + ATP [cytosol] + Ala-His [extracellular space] => ADP [cytosol] + Phosphate [cytosol] + H+ [cytosol] + Ala-His [cytosol]
   Genes: (OLSU_RS06620 and OLSU_RS06325) or (OLSU_RS06330 and OLSU_RS06625) or OLSU_RS06615 or (OLSU_RS06455 and OLSU_RS06345 and OLSU_RS06640)

39. CO2 transporter via diffusion
   CO2 [extracellular space] <=> CO2 [cytosol]

40. sulfate transport in via proton symport, EC 2.A.53.-.-
   Sulfate [extracellular space] + H+ [extracellular space] => Sulfate [cytosol] + H+ [cytosol]

41. cobalt transport in/out via permease (no H+)
   Co2+ [extracellular space] => Co2+ [cytosol]

42. Ammonia transport via diffusion
   NH3 [extracellular space] => NH3 [cytosol]

43. Copper transport via ABC system
   H2O [cytosol] + ATP [cytosol] + Cu2+ [extracellular space] => ADP [cytosol] + Phosphate [cytosol] + Cu2+ [cytosol] + H+ [cytosol]
   Genes: OLSU_RS06720 and OLSU_RS06785 and OLSU_RS01875

44. Copper-transporting ATPase, EC 3.6.3.-, 3.6.3.4, 3.A.3.-.-
   H2O [cytosol] + ATP [cytosol] + Cu2+ [cytosol] => ADP [cytosol] + Phosphate [cytosol] + Cu2+ [extracellular space] + H+ [cytosol]
   Genes: OLSU_RS06720 and OLSU_RS06785 and OLSU_RS01875